Pathway: Inositol phosphate metabolism - Burkholderia glumae LMG 2196 = ATCC 33617
KEGG pathway bgu00562
Organism: Burkholderia glumae LMG 2196 = ATCC 33617 (Prokaryotes > Bacteria > Betaproteobacteria > Burkholderia)
Projected from a reference pathway through KEGG orthologs, so not all of it need apply to this organism.
Only part of this genome's gene assignments is listed here.
Class: Metabolism > Carbohydrate metabolism

Reactions
* 1-Phosphatidyl-D-myo-inositol => Inositol 1-phosphate. 1-Phosphatidyl-D-myo-inositol + H2O <=> Inositol 1-phosphate + 1,2-Diacyl-sn-glycerol (R03332, EC 3.1.4.3). Catalysed by phospholipase C: KS03_3839, KS03_4671, KS03_4896.
* myo-Inositol <=> 2,4,6/3,5-Pentahydroxycyclohexanone. myo-Inositol + NAD+ <=> 2,4,6/3,5-Pentahydroxycyclohexanone + NADH + H+ (R01183, EC 1.1.1.18). Catalysed by myo-inositol 2-dehydrogenase / D-chiro-inositol 1-dehydrogenase: KS03_3032, iolG (KS03_3033).
* 2,4,6/3,5-Pentahydroxycyclohexanone <=> 3D-3,5/4-Trihydroxycyclohexane-1,2-dione. 2,4,6/3,5-Pentahydroxycyclohexanone <=> 3D-3,5/4-Trihydroxycyclohexane-1,2-dione + H2O (R02782, EC 4.2.1.44). Catalysed by inosose dehydratase: iolE (KS03_3040).
* 3D-3,5/4-Trihydroxycyclohexane-1,2-dione => 5-Deoxy-D-glucuronate. 3D-3,5/4-Trihydroxycyclohexane-1,2-dione + H2O <=> 5-Deoxy-D-glucuronate (R08603, EC 3.7.1.22). Catalysed by 3D-(3,5/4)-trihydroxycyclohexane-1,2-dione acylhydrolase (decyclizing): iolD (KS03_3039).
* 5-Deoxy-D-glucuronate <=> 2-Deoxy-5-keto-D-gluconic acid (R08503, EC 5.3.1.30). Catalysed by 5-deoxy-glucuronate isomerase: iolB (KS03_3041).
* 2-Deoxy-5-keto-D-gluconic acid => 2-Deoxy-5-keto-D-gluconic acid 6-phosphate. 2-Deoxy-5-keto-D-gluconic acid + ATP <=> 2-Deoxy-5-keto-D-gluconic acid 6-phosphate + ADP (R05661, EC 2.7.1.92). Catalysed by 5-dehydro-2-deoxygluconokinase: iolC (KS03_3038).
* 3-Oxopropanoate => Acetyl-CoA. 3-Oxopropanoate + CoA + NAD+ <=> Acetyl-CoA + CO2 + NADH + H+ (R00705, EC 1.2.1.18, 1.2.1.27). Catalysed by malonate-semialdehyde dehydrogenase (acetylating) / methylmalonate-semialdehyde dehydrogenase: mmsA (KS03_2030), mmsA (KS03_5289).
* 3-Oxopropanoate => Acetyl-CoA. 3-Oxopropanoate + CoA + NADP+ <=> Acetyl-CoA + CO2 + NADPH + H+ (R00706, EC 1.2.1.18). Catalysed by malonate-semialdehyde dehydrogenase (acetylating) / methylmalonate-semialdehyde dehydrogenase: mmsA.
* Glycerone phosphate => D-Glyceraldehyde 3-phosphate. D-Glyceraldehyde 3-phosphate <=> Glycerone phosphate (R01015, EC 5.3.1.1). Catalysed by triosephosphate isomerase (TIM): tpiA (KS03_40).
* 1D-chiro-Inositol <=> 1-Keto-D-chiro-inositol. 1D-chiro-Inositol + NAD+ <=> 1-Keto-D-chiro-inositol + NADH + H+ (R09951, EC 1.1.1.369). Catalysed by myo-inositol 2-dehydrogenase / D-chiro-inositol 1-dehydrogenase: KS03_3032, iolG.
* scyllo-Inositol <=> 2,4,6/3,5-Pentahydroxycyclohexanone. scyllo-Inositol + NADP+ <=> 2,4,6/3,5-Pentahydroxycyclohexanone + NADPH + H+ (R09954, EC 1.1.1.-). Catalysed by scyllo-inositol 2-dehydrogenase (NADP+): KS03_2810.
